One subsystem of EMBL GEMs Prevotella albensis DSM 11370 JCM 12258, a genome-scale metabolic model of Prevotella albensis DSM 11370 JCM 12258: 6 reactions.
The model file names no subsystems; reactions are grouped by the subsystem or pathway that their identifiers have in BiGG, VMH, KEGG or MetaCyc, so a group may be only a fragment of its pathway.

reaction | equation | compartment | EC | gene rule | PMID
Stearoyl CoA desaturase  n C180CoA   n C181CoA | H+ + Nicotinamide adenine dinucleotide phosphate - reduced + O2 + Stearoyl-CoA (n-C18:0CoA) -> 2 H2O + Nicotinamide adenine dinucleotide phosphate + Octadecenoyl-CoA (n-C18:1CoA) | cytosol | 1.14.19.1 | - | -
FAO10 | ATP + 9 Coenzyme A + 7 Flavin adenine dinucleotide oxidized + 8 H2O + 8 Nicotinamide adenine dinucleotide + Octadecenoate (n-C18:1) -> 9 Acetyl-CoA + AMP + 7 Flavin adenine dinucleotide reduced + 8 H+ + 8 Nicotinamide adenine dinucleotide - reduced + Diphosphate | cytosol | - | - | -
Fatty acid synthase  n C100 | 3 H+ + Malonyl-CoA + 2 Nicotinamide adenine dinucleotide phosphate - reduced + Octanoate (n-C8:0) -> CO2 + Coenzyme A + Decanoate (n-C10:0) + H2O + 2 Nicotinamide adenine dinucleotide phosphate | cytosol | 2.3.1.85 | - | -
PLIPA1E160 | H2O + Phosphatidylethanolamine (dihexadecanoyl, n-C16:0) -> 2-Acyl-sn-glycero-3-phosphoethanolamine (n-C16:0) + H+ + Hexadecanoate (n-C16:0) | cytosol | 3.1.1.32 | - | -
PLIPA1E180 | H2O + Phosphatidylethanolamine (dioctadecanoyl, n-C18:0) -> 2-Acyl-sn-glycero-3-phosphoethanolamine (n-C18:0) + H+ + Octadecanoate (n-C18:0) | cytosol | 3.1.1.32 | - | -
FAS200 | 3 H+ + Malonyl-CoA + 2 Nicotinamide adenine dinucleotide phosphate - reduced + Octadecanoate (n-C18:0) -> CO2 + Coenzyme A + H2O + 2 Nicotinamide adenine dinucleotide phosphate + Arachidic acid | cytosol | - | - | -

Subsystem: Fatty Acid Metabolism